D-Alanine metabolism in Gluconacetobacter diazotrophicus (strain ATCC 49037 / DSM 5601 / PAl5)
Subsystem of Path2Models BMID000000142599, a genome-scale metabolic model of Gluconacetobacter diazotrophicus (strain ATCC 49037 / DSM 5601 / PAl5). It holds 2 reactions and 6 genes.
The model assigns no subsystems; reactions are grouped by the KEGG pathway of their KEGG reaction, so a group may be only a fragment of its pathway. Arrows are two-way because the pipeline did not curate directions.

reaction | equation | compartment | EC | gene rule | PMID
D-alanine:D-alanine ligase (ADP-forming) | H(+) + D-alanyl-D-alanine + ADP + phosphate <-> 2 D-alanine zwitterion + ATP | intracellular | 6.3.2.4 | GDIA_RS15890 [Gdia_3167] or MetaCyc_GJPS_3248_MONOMER | -
alanine racemase | D-alanine zwitterion <-> L-alanine zwitterion | intracellular | 5.1.1.1 | alr [Gdia_0672] or alr [Gdia_1300] or MetaCyc_GJPS_720_MONOMER or MetaCyc_GJPS_2425_MONOMER or MetaCyc_GJPS_2462_MONOMER | -